KBase model GCF_000021745.1: Sulfur metabolism
Organism: Methylocella silvestris BL2
4 reactions and 5 genes.
The model file names no subsystems; reactions are grouped by the subsystem or pathway that their identifiers have in BiGG, VMH, KEGG or MetaCyc, so a group may be only a fragment of its pathway.

- HCN + H2S2O3 ⇌ H+ + Sulfite + Thiocyanate in the cytosol. thiosulfate:cyanide sulfurtranserase (EC 2.8.1.1), encoded by MSIL_RS12725.
- 3 H2O + 3 NADP + H2S ⇌ 3 NADPH + 3 H+ + Sulfite in the cytosol. hydrogen-sulfide:NADP+ oxidoreductase (EC 1.8.1.2, 1.8.2.2), encoded by MSIL_RS12390 and MSIL_RS12385.
- O2 + FMNH2 + methanesulfonate → H2O + FMN + Formaldehyde + H+ + Sulfite in the cytosol. FMNH2-dependent monooxygenase (methanesulfonate) (EC 1.14.14.34), encoded by MSIL_RS13585 and MSIL_RS03970.
- APS + FADH2 → FAD + AMP + 2 H+ + Sulfite in the cytosol. AMP,sulfite:acceptor oxidoreductase (adenosine-5'-phosphosulfate-forming) (EC 1.8.99.2), no gene assigned.